# Cardiolipin Biosynthesis CL(10:0/a-13:0/i-13:0/i-22:0) (SMP0179447)

Organism: Homo sapiens
Category: Metabolite Pathway / Metabolic

## Summary
Cardiolipin (CL) is an important component of the inner mitochondrial membrane where it constitutes about 20% of the total lipid composition. It is essential for the optimal function of numerous enzymes that are involved in mitochondrial energy metabolism (Wikipedia). Cardiolipin biosynthesis occurs mainly in the mitochondria, but there also exists an alternative synthesis route for CDP-diacylglycerol that takes place in the endoplasmic reticulum. This second route may supplement this pathway. All membrane-localized enzymes are coloured dark green in the image. First, dihydroxyacetone phosphate (or glycerone phosphate) from glycolysis is used by the cytosolic enzyme glycerol-3-phosphate dehydrogenase [NAD(+)] to synthesize sn-glycerol 3-phosphate. Second, the mitochondrial outer membrane enzyme glycerol-3-phosphate acyltransferase esterifies an acyl-group to the sn-1 position of sn-glycerol 3-phosphate to form 1-acyl-sn-glycerol 3-phosphate (lysophosphatidic acid or LPA). Third, the enzyme 1-acyl-sn-glycerol-3-phosphate acyltransferase converts LPA into phosphatidic acid (PA or 1,2-diacyl-sn-glycerol 3-phosphate) by esterifying an acyl-group to the sn-2 position of the glycerol backbone. PA is then transferred to the inner mitochondrial membrane to continue cardiolipin synthesis. Fourth, magnesium-dependent phosphatidate cytidylyltransferase catalyzes the conversion of PA into CDP-diacylglycerol. Fifth, CDP-diacylglycerol--glycerol-3-phosphate 3-phosphatidyltransferase synthesizes phosphatidylglycerophosphate (PGP). Sixth, phosphatidylglycerophosphatase and protein-tyrosine phosphatase dephosphorylates PGP to form phosphatidylglycerol (PG). Last, cardiolipin synthase catalyzes the synthesis of cardiolipin by transferring a phosphatidyl group from a second CDP-diacylglycerol to PG. It requires a divalent metal cation cofactor.

## Proteins
Glycerol-3-phosphate dehydrogenase [NAD(+)], cytoplasmic (GPD1, P21695); 1-Acyl-sn-glycerol-3-phosphate acyltransferase epsilon (AGPAT5, Q9NUQ2); Phosphatidate cytidylyltransferase 2 (CDS2, O95674); CDP-diacylglycerol--glycerol-3-phosphate 3-phosphatidyltransferase, mitochondrial (PGS1, Q32NB8); Phosphatidylglycerophosphatase and protein-tyrosine phosphatase 1 (PTPMT1, Q8WUK0); Cardiolipin synthase (CRLS1, Q9UJA2)

## Metabolites
Anteisotridecanoyl-CoA; CDP-DG(i-13:0/i-22:0); Cytidine monophosphate; Cytidine triphosphate; Decanoyl-CoA; Dihydroxyacetone phosphate; Glycerol 3-phosphate; LysoPA(10:0/0:0); NAD; NADH; PA(10:0/a-13:0); PG(16:0/16:0)

## Reactions among these elements
1. Dihydroxyacetone phosphate + NADH => Glycerol 3-phosphate + NAD; catalysed by Glycerol-3-phosphate dehydrogenase [NAD(+)], cytoplasmic (GPD1)
2. Decanoyl-CoA + Glycerol 3-phosphate => Coenzyme A + LysoPA(10:0/0:0); catalysed by Glycerol-3-phosphate acyltransferase (GPAM), glycerol-3-phosphate acyltransferase
3. LysoPA(10:0/0:0) + Anteisotridecanoyl-CoA => Coenzyme A + PA(10:0/a-13:0); catalysed by 1-Acyl-sn-glycerol-3-phosphate acyltransferase epsilon

## References
PMID 16678169, PMID 21173190, PMID 22409430, PMID 18238778, PMID 16460752, PMID 24549054, PMID 7772607, PMID 14702039, PMID 17974005